blankName (saracardoso/Metabolic_Models): Transport reactions (part 4 of 21)
Organism: Homo sapiens
4034 reactions and 586 genes.

reaction | equation | compartment | EC | gene rule | PMID
MAR05310 | glutamine [extracellular] + H+ [cytosol] + 2 Na+ [extracellular] → glutamine [cytosol] + H+ [extracellular] + 2 Na+ [cytosol] | several | - | SLC38A5 or SLC38A3 | - Closed in the default model.
MAR05487 | glutamine [cytosol] + serine [extracellular] → glutamine [extracellular] + serine [cytosol] | several | - | SLC7A5 or SLC7A10 or SLC3A2 | 14770309, 14770310 Closed in the default model.
MAR05492 | cysteine [cytosol] + glutamine [extracellular] ⇌ cysteine [extracellular] + glutamine [cytosol] | several | - | (SLC7A10 and SLC3A2) or (SLC7A5 and SLC3A2) | 14770309, 14770310
MAR05084 | cysteine [extracellular] → cysteine [cytosol] | several | - | (SLC7A8 and SLC3A2) or SLC7A2 or SLC7A5 or SLC36A1 or SLC7A10 or SLC7A1 or SLC43A1 or SLC7A7 or SLC7A3 or SLC43A2 | 12930836, 16288981, 911815, 10049700, 10574970, 11389679, 11557028, 11564694, 12824232, 14574404 Closed in the default model.
MAR05465 | cysteine [cytosol] + glycine [extracellular] → cysteine [extracellular] + glycine [cytosol] | several | - | (SLC7A8 and SLC3A2) or SLC7A5 | 14770309, 14770310 Closed in the default model.
MAR05550 | cysteine [extracellular] + leucine [cytosol] → cysteine [cytosol] + leucine [extracellular] | several | - | SLC7A9 and SLC3A1 | 14770309, 14770310 Closed in the default model.
MAR05504 | cysteine [cytosol] + serine [extracellular] → cysteine [extracellular] + serine [cytosol] | several | - | SLC7A5 | 14770309, 14770310 Closed in the default model.
MAR05552 | asparagine [cytosol] + cysteine [extracellular] → asparagine [extracellular] + cysteine [cytosol] | several | - | SLC7A5 | 14770309, 14770310 Closed in the default model.
MAR05088 | asparagine [extracellular] → asparagine [cytosol] | several | - | (SLC7A8 and SLC3A2) or SLC7A2 or SLC7A5 or SLC36A1 or SLC7A1 or SLC43A1 or SLC7A7 or SLC7A3 or SLC43A2 | 12930836, 16288981, 911815, 10049700, 10574970, 11389679, 11557028, 11564694, 12824232, 14574404 Closed in the default model.
MAR05468 | asparagine [cytosol] + glycine [extracellular] → asparagine [extracellular] + glycine [cytosol] | several | - | SLC7A5 | 14770309, 14770310 Closed in the default model.
MAR05311 | asparagine [extracellular] + Na+ [extracellular] → asparagine [cytosol] + Na+ [cytosol] | several | - | SLC6A15 or SLC38A1 or SLC38A2 or SLC38A4 or SLC6A14 | 12845534, 10823827, 11452978, 15632147 Closed in the default model.
MAR05495 | asparagine [cytosol] + glutamine [extracellular] → asparagine [extracellular] + glutamine [cytosol] | several | - | SLC7A5 | 14770309, 14770310 Closed in the default model.
MAR05313 | asparagine [extracellular] + H+ [cytosol] + 2 Na+ [extracellular] → asparagine [cytosol] + H+ [extracellular] + 2 Na+ [cytosol] | several | - | SLC38A5 or SLC38A3 | - Closed in the default model.
MAR05507 | asparagine [cytosol] + serine [extracellular] → asparagine [extracellular] + serine [cytosol] | several | - | SLC7A5 | 14770309, 14770310 Closed in the default model.
MAR05752 | asparagine [extracellular] + glycine [cytosol] + Na+ [extracellular] → asparagine [cytosol] + glycine [extracellular] + Na+ [cytosol] | several | - | SLC7A6 | 14770309, 14770310
MAR05518 | asparagine [cytosol] + methionine [extracellular] → asparagine [extracellular] + methionine [cytosol] | several | - | SLC7A5 | 14770309, 14770310 Closed in the default model.
MAR05754 | asparagine [extracellular] + glutamine [cytosol] + Na+ [extracellular] → asparagine [cytosol] + glutamine [extracellular] + Na+ [cytosol] | several | - | SLC7A6 or SLC1A5 | 14770309, 14770310 Closed in the default model.
MAR05528 | asparagine [cytosol] + tryptophan [extracellular] → asparagine [extracellular] + tryptophan [cytosol] | several | - | SLC7A5 or ABCA1 | 14770309, 14770310 Closed in the default model.
MAR05755 | asparagine [extracellular] + Na+ [extracellular] + serine [cytosol] → asparagine [cytosol] + Na+ [cytosol] + serine [extracellular] | several | - | SLC7A6 or SLC1A5 | 14770309, 14770310 Closed in the default model.
MAR05537 | asparagine [cytosol] + phenylalanine [extracellular] → asparagine [extracellular] + phenylalanine [cytosol] | several | - | SLC7A5 or ABCA1 | 14770309, 14770310 Closed in the default model.
MAR05756 | asparagine [extracellular] + methionine [cytosol] + Na+ [extracellular] → asparagine [cytosol] + methionine [extracellular] + Na+ [cytosol] | several | - | SLC7A6 | 14770309, 14770310
MAR05545 | asparagine [cytosol] + tyrosine [extracellular] → asparagine [extracellular] + tyrosine [cytosol] | several | - | SLC7A5 | 14770309, 14770310 Closed in the default model.
MAR05757 | asparagine [extracellular] + Na+ [extracellular] + tryptophan [cytosol] → asparagine [cytosol] + Na+ [cytosol] + tryptophan [extracellular] | several | - | SLC7A6 | 14770309, 14770310
MAR05558 | asparagine [cytosol] + leucine [extracellular] → asparagine [extracellular] + leucine [cytosol] | several | - | SLC7A5 | 14770309, 14770310 Closed in the default model.
MAR05758 | asparagine [extracellular] + Na+ [extracellular] + phenylalanine [cytosol] → asparagine [cytosol] + Na+ [cytosol] + phenylalanine [extracellular] | several | - | SLC7A6 | 14770309, 14770310
MAR05563 | asparagine [cytosol] + proline [extracellular] → asparagine [extracellular] + proline [cytosol] | several | - | SLC7A5 | 14770309, 14770310 Closed in the default model.
MAR05759 | asparagine [extracellular] + Na+ [extracellular] + tyrosine [cytosol] → asparagine [cytosol] + Na+ [cytosol] + tyrosine [extracellular] | several | - | SLC7A6 | 14770309, 14770310
MAR05568 | asparagine [cytosol] + valine [extracellular] → asparagine [extracellular] + valine [cytosol] | several | - | SLC7A5 | 14770309, 14770310 Closed in the default model.
MAR05760 | asparagine [extracellular] + cysteine [cytosol] + Na+ [extracellular] → asparagine [cytosol] + cysteine [extracellular] + Na+ [cytosol] | several | - | SLC7A6 or SLC1A5 | 14770309, 14770310 Closed in the default model.
MAR05569 | asparagine [cytosol] + threonine [extracellular] → asparagine [extracellular] + threonine [cytosol] | several | - | SLC7A5 | 14770309, 14770310 Closed in the default model.
MAR05761 | asparagine [extracellular] + leucine [cytosol] + Na+ [extracellular] → asparagine [cytosol] + leucine [extracellular] + Na+ [cytosol] | several | - | SLC7A6 | 14770309, 14770310
MAR05570 | asparagine [cytosol] + homoserine [extracellular] → asparagine [extracellular] + homoserine [cytosol] | several | - | SLC7A5 | 14770309, 14770310 Closed in the default model.
MAR05762 | asparagine [extracellular] + Na+ [extracellular] + proline [cytosol] → asparagine [cytosol] + Na+ [cytosol] + proline [extracellular] | several | - | SLC7A6 | 14770309, 14770310
MAR05571 | asparagine [cytosol] + isoleucine [extracellular] → asparagine [extracellular] + isoleucine [cytosol] | several | - | SLC7A5 | 14770309, 14770310 Closed in the default model.
MAR05763 | asparagine [extracellular] + Na+ [extracellular] + valine [cytosol] → asparagine [cytosol] + Na+ [cytosol] + valine [extracellular] | several | - | SLC7A6 | 14770309, 14770310
MAR05597 | asparagine [cytosol] + glycine [extracellular] + Na+ [extracellular] → asparagine [extracellular] + glycine [cytosol] + Na+ [cytosol] | several | - | SLC7A6 or SLC7A5 | 14770309, 14770310 Closed in the default model.
MAR05764 | asparagine [extracellular] + Na+ [extracellular] + threonine [cytosol] → asparagine [cytosol] + Na+ [cytosol] + threonine [extracellular] | several | - | SLC7A6 or SLC1A5 | 14770309, 14770310 Closed in the default model.
MAR05627 | asparagine [cytosol] + glutamine [extracellular] + Na+ [extracellular] → asparagine [extracellular] + glutamine [cytosol] + Na+ [cytosol] | several | - | SLC7A6 or SLC1A5 | 14770309, 14770310 Closed in the default model.
MAR05765 | asparagine [extracellular] + homoserine [cytosol] + Na+ [extracellular] → asparagine [cytosol] + homoserine [extracellular] + Na+ [cytosol] | several | - | SLC7A6 | 14770309, 14770310
MAR05642 | asparagine [cytosol] + Na+ [extracellular] + serine [extracellular] → asparagine [extracellular] + Na+ [cytosol] + serine [cytosol] | several | - | SLC7A6 or SLC1A5 | 14770309, 14770310 Closed in the default model.
MAR05766 | asparagine [extracellular] + isoleucine [cytosol] + Na+ [extracellular] → asparagine [cytosol] + isoleucine [extracellular] + Na+ [cytosol] | several | - | SLC7A6 | 14770309, 14770310
MAR05657 | asparagine [cytosol] + methionine [extracellular] + Na+ [extracellular] → asparagine [extracellular] + methionine [cytosol] + Na+ [cytosol] | several | - | SLC7A6 or SLC7A5 | 14770309, 14770310 Closed in the default model.
MAR05882 | asparagine [extracellular] + lysine [cytosol] + Na+ [extracellular] → asparagine [cytosol] + lysine [extracellular] + Na+ [cytosol] | several | - | SLC7A6 | 14770309, 14770310
MAR05672 | asparagine [cytosol] + Na+ [extracellular] + tryptophan [extracellular] → asparagine [extracellular] + Na+ [cytosol] + tryptophan [cytosol] | several | - | SLC7A6 or SLC7A5 | 14770309, 14770310 Closed in the default model.
MAR05883 | arginine [cytosol] + asparagine [extracellular] + Na+ [extracellular] → arginine [extracellular] + asparagine [cytosol] + Na+ [cytosol] | several | - | SLC7A6 | 14770309, 14770310
MAR05068 | arginine [extracellular] → arginine [cytosol] | several | - | SLC7A2 or SLC38A4 or SLC7A1 or SLC7A3 | 17466261, 7718542, 10049700, 10072483, 10391915, 10574970, 11004451, 11311135, 11389679, 11557028, 11564694, 11742812, 11827462, 12117417, 12824232, 14574404, 14770310, 7690540, 9751058, 9759917, 12883891, 16288981, 1904693, 4424190, 6432599, 9868191, 15465786, 16082501 Closed in the default model.
MAR05578 | arginine [cytosol] + lysine [extracellular] → arginine [extracellular] + lysine [cytosol] | several | - | SLC7A6 or SLC7A5 or SLC3A2 | 14770309, 14770310 Closed in the default model.
MAR05923 | arginine [extracellular] + glycine [cytosol] → arginine [cytosol] + glycine [extracellular] | several | - | SLC7A9 and SLC7A6 and SLC3A1 | 14770309, 14770310
MAR05582 | arginine [cytosol] + ornithine [extracellular] → arginine [extracellular] + ornithine [cytosol] | several | - | SLC7A6 or SLC7A5 | 14770309, 14770310 Closed in the default model.
MAR05924 | alanine [cytosol] + arginine [extracellular] → alanine [extracellular] + arginine [cytosol] | several | - | SLC7A9 and SLC7A6 and SLC3A1 | 14770309, 14770310
MAR05583 | arginine [cytosol] + histidine [extracellular] → arginine [extracellular] + histidine [cytosol] | several | - | SLC7A6 or SLC7A5 | 14770309, 14770310 Closed in the default model.
MAR05925 | arginine [extracellular] + glutamine [cytosol] → arginine [cytosol] + glutamine [extracellular] | several | - | SLC7A9 and SLC7A6 and SLC3A1 | 14770309, 14770310
MAR05584 | arginine [cytosol] + citrulline [extracellular] → arginine [extracellular] + citrulline [cytosol] | several | - | SLC7A6 or SLC7A5 | 14770309, 14770310 Closed in the default model.
MAR05926 | arginine [extracellular] + serine [cytosol] → arginine [cytosol] + serine [extracellular] | several | - | SLC7A9 and SLC7A6 and SLC3A1 | 14770309, 14770310
MAR05828 | arginine [cytosol] + glycine [extracellular] + Na+ [extracellular] → arginine [extracellular] + glycine [cytosol] + Na+ [cytosol] | several | - | SLC7A6 | 14770309, 14770310
MAR05927 | arginine [extracellular] + methionine [cytosol] → arginine [cytosol] + methionine [extracellular] | several | - | SLC7A9 and SLC7A6 and SLC3A1 | 14770309, 14770310
MAR05838 | arginine [cytosol] + glutamine [extracellular] + Na+ [extracellular] → arginine [extracellular] + glutamine [cytosol] + Na+ [cytosol] | several | - | SLC7A6 | 14770309, 14770310
MAR05928 | arginine [extracellular] + tryptophan [cytosol] → arginine [cytosol] + tryptophan [extracellular] | several | - | SLC7A9 and SLC7A6 and SLC3A1 | 14770309, 14770310
MAR05843 | arginine [cytosol] + Na+ [extracellular] + serine [extracellular] → arginine [extracellular] + Na+ [cytosol] + serine [cytosol] | several | - | SLC7A6 | 14770309, 14770310
MAR05929 | arginine [extracellular] + phenylalanine [cytosol] → arginine [cytosol] + phenylalanine [extracellular] | several | - | SLC7A9 and SLC7A6 and SLC3A1 | 14770309, 14770310
MAR05848 | arginine [cytosol] + methionine [extracellular] + Na+ [extracellular] → arginine [extracellular] + methionine [cytosol] + Na+ [cytosol] | several | - | SLC7A6 | 14770309, 14770310
MAR05930 | arginine [extracellular] + tyrosine [cytosol] → arginine [cytosol] + tyrosine [extracellular] | several | - | SLC7A9 and SLC7A6 and SLC3A1 | 14770309, 14770310
MAR05853 | arginine [cytosol] + Na+ [extracellular] + tryptophan [extracellular] → arginine [extracellular] + Na+ [cytosol] + tryptophan [cytosol] | several | - | SLC7A6 | 14770309, 14770310
MAR05931 | arginine [extracellular] + cysteine [cytosol] → arginine [cytosol] + cysteine [extracellular] | several | - | SLC7A9 and SLC7A6 and SLC3A1 | 14770309, 14770310
MAR05858 | arginine [cytosol] + Na+ [extracellular] + phenylalanine [extracellular] → arginine [extracellular] + Na+ [cytosol] + phenylalanine [cytosol] | several | - | SLC7A6 | 14770309, 14770310
MAR05932 | arginine [extracellular] + leucine [cytosol] → arginine [cytosol] + leucine [extracellular] | several | - | SLC7A9 and SLC7A6 and SLC3A1 | 14770309, 14770310
MAR05863 | arginine [cytosol] + Na+ [extracellular] + tyrosine [extracellular] → arginine [extracellular] + Na+ [cytosol] + tyrosine [cytosol] | several | - | SLC7A6 | 14770309, 14770310
MAR05933 | arginine [extracellular] + proline [cytosol] → arginine [cytosol] + proline [extracellular] | several | - | SLC7A9 and SLC7A6 and SLC3A1 | 14770309, 14770310
MAR05868 | arginine [cytosol] + cysteine [extracellular] + Na+ [extracellular] → arginine [extracellular] + cysteine [cytosol] + Na+ [cytosol] | several | - | SLC7A6 | 14770309, 14770310
MAR05934 | arginine [extracellular] + asparagine [cytosol] → arginine [cytosol] + asparagine [extracellular] | several | - | SLC7A9 and SLC7A6 and SLC3A1 | 14770309, 14770310
MAR05873 | arginine [cytosol] + leucine [extracellular] + Na+ [extracellular] → arginine [extracellular] + leucine [cytosol] + Na+ [cytosol] | several | - | SLC7A6 or SLC7A7 or SLC3A2 | 14770309, 14770310 Closed in the default model.
MAR05935 | arginine [extracellular] + valine [cytosol] → arginine [cytosol] + valine [extracellular] | several | - | SLC7A9 and SLC7A6 and SLC3A1 | 14770309, 14770310
MAR05878 | arginine [cytosol] + Na+ [extracellular] + proline [extracellular] → arginine [extracellular] + Na+ [cytosol] + proline [cytosol] | several | - | SLC7A6 | 14770309, 14770310
MAR05936 | arginine [extracellular] + threonine [cytosol] → arginine [cytosol] + threonine [extracellular] | several | - | SLC7A9 and SLC7A6 and SLC3A1 | 14770309, 14770310
MAR05888 | arginine [cytosol] + Na+ [extracellular] + valine [extracellular] → arginine [extracellular] + Na+ [cytosol] + valine [cytosol] | several | - | SLC7A6 | 14770309, 14770310
MAR05937 | arginine [extracellular] + homoserine [cytosol] → arginine [cytosol] + homoserine [extracellular] | several | - | SLC7A9 and SLC7A6 and SLC3A1 | 14770309, 14770310
MAR05893 | arginine [cytosol] + Na+ [extracellular] + threonine [extracellular] → arginine [extracellular] + Na+ [cytosol] + threonine [cytosol] | several | - | SLC7A6 | 14770309, 14770310
MAR05938 | arginine [extracellular] + isoleucine [cytosol] → arginine [cytosol] + isoleucine [extracellular] | several | - | SLC7A9 and SLC7A6 and SLC3A1 | 14770309, 14770310
MAR05898 | arginine [cytosol] + homoserine [extracellular] + Na+ [extracellular] → arginine [extracellular] + homoserine [cytosol] + Na+ [cytosol] | several | - | SLC7A6 | 14770309, 14770310
MAR08629 | arginine [extracellular] + Na+ [extracellular] → arginine [cytosol] + Na+ [cytosol] | several | - | SLC6A14 | - Closed in the default model.
MAR05903 | arginine [cytosol] + isoleucine [extracellular] + Na+ [extracellular] → arginine [extracellular] + isoleucine [cytosol] + Na+ [cytosol] | several | - | SLC7A6 | 14770309, 14770310
MAR09592 | arginine [extracellular] + chloride [extracellular] + 2 Na+ [extracellular] → arginine [cytosol] + chloride [cytosol] + 2 Na+ [cytosol] | several | - | SLC6A9 or SLC6A14 | - Closed in the default model.
MAR06299 | arginine [cytosol] + lysine [mitochondria] + H+ [inner mitochondria] → arginine [mitochondria] + H+ [mitochondria] + lysine [cytosol] | several | - | SLC25A2 | 14598172 Closed in the default model.
MAR06300 | arginine [mitochondria] + lysine [cytosol] + H+ [inner mitochondria] → arginine [cytosol] + H+ [mitochondria] + lysine [mitochondria] | several | - | SLC25A2 | 14598172 Closed in the default model.
MAR06308 | arginine [cytosol] + ornithine [mitochondria] + H+ [inner mitochondria] → arginine [mitochondria] + H+ [mitochondria] + ornithine [cytosol] | several | - | SLC25A15 or SLC25A2 | 14598172 Closed in the default model.
MAR06307 | arginine [mitochondria] + ornithine [cytosol] + H+ [inner mitochondria] → arginine [cytosol] + H+ [mitochondria] + ornithine [mitochondria] | several | - | SLC25A15 or SLC25A2 | 14598172 Closed in the default model.
MAR06310 | arginine [cytosol] + histidine [mitochondria] + H+ [inner mitochondria] → arginine [mitochondria] + H+ [mitochondria] + histidine [cytosol] | several | - | SLC25A2 | 14598172 Closed in the default model.
MAR06309 | arginine [mitochondria] + H+ [cytosol] + histidine [cytosol] → arginine [cytosol] + H+ [mitochondria] + histidine [mitochondria] | several | - | SLC25A2 | 14598172 Closed in the default model.
MAR06312 | arginine [cytosol] + citrulline [mitochondria] + H+ [inner mitochondria] → arginine [mitochondria] + citrulline [cytosol] + H+ [mitochondria] | several | - | SLC25A2 | 14598172 Closed in the default model.
MAR06311 | arginine [mitochondria] + citrulline [cytosol] + H+ [cytosol] → arginine [cytosol] + citrulline [mitochondria] + H+ [mitochondria] | several | - | SLC25A2 | 14598172 Closed in the default model.
MAR06323 | arginine [cytosol] + H+ [inner mitochondria] → arginine [mitochondria] + H+ [mitochondria] | several | - | SLC25A15 or SLC25A2 | 14598172, 18406340 Closed in the default model.
MAR06324 | arginine [mitochondria] + H+ [cytosol] → arginine [cytosol] + H+ [mitochondria] | several | - | SLC25A15 or SLC25A2 | 14598172, 8132483 Closed in the default model.
MAR00079: Arginine Mitochondrial Transport via Ornithine Carrier | arginine [cytosol] + H+ [mitochondria] → arginine [mitochondria] + H+ [cytosol] | several | 4.3.2.1 | SLC25A15 or SLC25A2 | 14598172 Closed in the default model.
MAR06897: Transport of Glutamine by Y+Lat1 Or Y+Lat2 with Symporter of H | arginine [cytosol] + glutamine [extracellular] + H+ [extracellular] → arginine [extracellular] + glutamine [cytosol] + H+ [cytosol] | several | - | (SLC7A6 and SLC3A2) or (SLC7A7 and SLC3A2) | 11546643, 18195088
MAR09871: Arginine Transport by B0At3 | arginine [extracellular] + chloride [extracellular] + Na+ [extracellular] → arginine [cytosol] + chloride [cytosol] + Na+ [cytosol] | several | - | CLTRN and SLC6A18 | - Closed in the default model.
MAR07102: Transport of L-Histidine by Y+Lat1 Or Y+Lat2 Transporters | arginine [cytosol] + histidine [extracellular] + Na+ [extracellular] → arginine [extracellular] + histidine [cytosol] + Na+ [cytosol] | several | - | (SLC7A6 and SLC3A2) or (SLC7A7 and SLC3A2) | 11546643, 18195088
MAR11804: Putrescine Export via Putrescine/Arginine Exchanger | arginine [extracellular] + putrescine [cytosol] → arginine [cytosol] + putrescine [extracellular] | several | 3.6.3.44 | SLC7A7 and SLC3A2 | -
MAR07105: Transport of Histidine by Y+Lat1 Or Y+Lat2 with Symporter of H | arginine [cytosol] + H+ [extracellular] + histidine [extracellular] → arginine [extracellular] + H+ [cytosol] + histidine [cytosol] | several | - | (SLC7A6 and SLC3A2) or (SLC7A7 and SLC3A2) | 11546643, 18195088
MAR11810: Transport by Y+Lat-2 into Extracellular Space | arginine [extracellular] + N1-acetylspermidine [cytosol] → arginine [cytosol] + N1-acetylspermidine [extracellular] | several | - | SLC7A6 and SLC3A2 | 18660501
MAR07151: Transport of Leucine by Y+Lat1 Or Y+Lat2 with Symporter of H | arginine [cytosol] + H+ [extracellular] + leucine [extracellular] → arginine [extracellular] + H+ [cytosol] + leucine [cytosol] | several | - | (SLC7A6 and SLC3A2) or (SLC7A7 and SLC3A2) | 11546643, 18195088
MAR05085 | leucine [cytosol] → leucine [extracellular] | several | - | (SLC7A8 and SLC3A2) or SLC7A2 or SLC7A5 or SLC36A1 or SLC7A1 or SLC43A1 or SLC7A7 or SLC7A3 or SLC43A2 | 12930836, 16288981, 911815, 10049700, 10574970, 11389679, 11557028, 11564694, 12824232, 14574404 Closed in the default model.
MAR05315 | leucine [extracellular] + Na+ [extracellular] → leucine [cytosol] + Na+ [cytosol] | several | - | SLC7A2 or SLC6A15 or SLC38A1 or SLC38A2 or SLC38A4 or SLC7A1 or SLC7A3 or SLC3A2 or SLC6A19 or SLC6A14 | 12930836, 17322374 Closed in the default model.
MAR05505 | leucine [cytosol] + serine [extracellular] → leucine [extracellular] + serine [cytosol] | several | - | SLC7A5 | 14770309, 14770310 Closed in the default model.
MAR05466 | glycine [cytosol] + leucine [extracellular] → glycine [extracellular] + leucine [cytosol] | several | - | SLC7A5 | 14770309, 14770310 Closed in the default model.
MAR05588 | glutamine [cytosol] + glycine [extracellular] + Na+ [extracellular] → glutamine [extracellular] + glycine [cytosol] + Na+ [cytosol] | several | - | SLC7A6 or SLC7A5 | 14770309, 14770310 Closed in the default model.
MAR05617 | glutamine [extracellular] + glycine [cytosol] + Na+ [extracellular] → glutamine [cytosol] + glycine [extracellular] + Na+ [cytosol] | several | - | SLC7A6 or SLC7A5 | 14770309, 14770310 Closed in the default model.
MAR05488 | glutamine [cytosol] + methionine [extracellular] → glutamine [extracellular] + methionine [cytosol] | several | - | SLC7A5 | 14770309, 14770310 Closed in the default model.
MAR05619 | glutamine [extracellular] + Na+ [extracellular] + serine [cytosol] → glutamine [cytosol] + Na+ [cytosol] + serine [extracellular] | several | - | SLC7A6 or SLC1A5 | 14770309, 14770310 Closed in the default model.
MAR05489 | glutamine [cytosol] + tryptophan [extracellular] → glutamine [extracellular] + tryptophan [cytosol] | several | - | SLC7A5 | 14770309, 14770310 Closed in the default model.
MAR05620 | glutamine [extracellular] + methionine [cytosol] + Na+ [extracellular] → glutamine [cytosol] + methionine [extracellular] + Na+ [cytosol] | several | - | SLC7A6 or SLC7A5 | 14770309, 14770310 Closed in the default model.
MAR05490 | glutamine [cytosol] + phenylalanine [extracellular] → glutamine [extracellular] + phenylalanine [cytosol] | several | - | SLC7A5 | 14770309, 14770310 Closed in the default model.
MAR05621 | glutamine [extracellular] + Na+ [extracellular] + tryptophan [cytosol] → glutamine [cytosol] + Na+ [cytosol] + tryptophan [extracellular] | several | - | SLC7A6 or SLC7A5 | 14770309, 14770310 Closed in the default model.
MAR05491 | glutamine [cytosol] + tyrosine [extracellular] → glutamine [extracellular] + tyrosine [cytosol] | several | - | SLC7A5 | 14770309, 14770310 Closed in the default model.
MAR05622 | glutamine [extracellular] + Na+ [extracellular] + phenylalanine [cytosol] → glutamine [cytosol] + Na+ [cytosol] + phenylalanine [extracellular] | several | - | SLC7A6 or SLC7A5 | 14770309, 14770310 Closed in the default model.
MAR05493 | glutamine [cytosol] + leucine [extracellular] → glutamine [extracellular] + leucine [cytosol] | several | - | SLC7A5 | 14770309, 14770310 Closed in the default model.
MAR05623 | glutamine [extracellular] + Na+ [extracellular] + tyrosine [cytosol] → glutamine [cytosol] + Na+ [cytosol] + tyrosine [extracellular] | several | - | SLC7A6 or SLC7A5 | 14770309, 14770310 Closed in the default model.
MAR05494 | glutamine [cytosol] + proline [extracellular] → glutamine [extracellular] + proline [cytosol] | several | - | SLC7A5 | 14770309, 14770310 Closed in the default model.
MAR05624 | cysteine [cytosol] + glutamine [extracellular] + Na+ [extracellular] → cysteine [extracellular] + glutamine [cytosol] + Na+ [cytosol] | several | - | SLC7A6 or SLC1A5 | 14770309, 14770310 Closed in the default model.
MAR05707 | cysteine [extracellular] + glycine [cytosol] + Na+ [extracellular] → cysteine [cytosol] + glycine [extracellular] + Na+ [cytosol] | several | - | SLC7A6 | 14770309, 14770310
MAR05515 | cysteine [cytosol] + methionine [extracellular] → cysteine [extracellular] + methionine [cytosol] | several | - | SLC7A5 | 14770309, 14770310 Closed in the default model.
MAR05709 | cysteine [extracellular] + glutamine [cytosol] + Na+ [extracellular] → cysteine [cytosol] + glutamine [extracellular] + Na+ [cytosol] | several | - | SLC7A6 or SLC1A5 or SLC1A4 | 14770309, 14770310 Closed in the default model.
MAR05525 | cysteine [cytosol] + tryptophan [extracellular] → cysteine [extracellular] + tryptophan [cytosol] | several | - | SLC7A5 | 14770309, 14770310 Closed in the default model.
MAR05710 | cysteine [extracellular] + Na+ [extracellular] + serine [cytosol] → cysteine [cytosol] + Na+ [cytosol] + serine [extracellular] | several | - | SLC7A6 or SLC1A5 or SLC1A4 | 14770309, 14770310 Closed in the default model.
MAR05534 | cysteine [cytosol] + phenylalanine [extracellular] → cysteine [extracellular] + phenylalanine [cytosol] | several | - | SLC7A5 or ABCA1 | 14770309, 14770310 Closed in the default model.
MAR05711 | cysteine [extracellular] + methionine [cytosol] + Na+ [extracellular] → cysteine [cytosol] + methionine [extracellular] + Na+ [cytosol] | several | - | SLC7A6 | 14770309, 14770310
MAR05542 | cysteine [cytosol] + tyrosine [extracellular] → cysteine [extracellular] + tyrosine [cytosol] | several | - | SLC7A5 | 14770309, 14770310 Closed in the default model.
MAR05712 | cysteine [extracellular] + Na+ [extracellular] + tryptophan [cytosol] → cysteine [cytosol] + Na+ [cytosol] + tryptophan [extracellular] | several | - | SLC7A6 | 14770309, 14770310
MAR05551 | cysteine [cytosol] + proline [extracellular] → cysteine [extracellular] + proline [cytosol] | several | - | SLC7A5 | 14770309, 14770310 Closed in the default model.
MAR05713 | cysteine [extracellular] + Na+ [extracellular] + phenylalanine [cytosol] → cysteine [cytosol] + Na+ [cytosol] + phenylalanine [extracellular] | several | - | SLC7A6 | 14770309, 14770310
MAR05553 | cysteine [cytosol] + valine [extracellular] → cysteine [extracellular] + valine [cytosol] | several | - | SLC7A5 | 14770309, 14770310 Closed in the default model.
MAR05714 | cysteine [extracellular] + Na+ [extracellular] + tyrosine [cytosol] → cysteine [cytosol] + Na+ [cytosol] + tyrosine [extracellular] | several | - | SLC7A6 | 14770309, 14770310
MAR05554 | cysteine [cytosol] + threonine [extracellular] → cysteine [extracellular] + threonine [cytosol] | several | - | SLC7A5 | 14770309, 14770310 Closed in the default model.
MAR05715 | cysteine [extracellular] + leucine [cytosol] + Na+ [extracellular] → cysteine [cytosol] + leucine [extracellular] + Na+ [cytosol] | several | - | SLC7A6 | 14770309, 14770310
MAR05555 | cysteine [cytosol] + homoserine [extracellular] → cysteine [extracellular] + homoserine [cytosol] | several | - | SLC7A5 | 14770309, 14770310 Closed in the default model.
MAR05716 | cysteine [extracellular] + Na+ [extracellular] + proline [cytosol] → cysteine [cytosol] + Na+ [cytosol] + proline [extracellular] | several | - | SLC7A6 | 14770309, 14770310
MAR05556 | cysteine [cytosol] + isoleucine [extracellular] → cysteine [extracellular] + isoleucine [cytosol] | several | - | SLC7A5 | 14770309, 14770310 Closed in the default model.
MAR05717 | asparagine [cytosol] + cysteine [extracellular] + Na+ [extracellular] → asparagine [extracellular] + cysteine [cytosol] + Na+ [cytosol] | several | - | SLC7A6 or SLC1A5 or SLC1A4 | 14770309, 14770310 Closed in the default model.
MAR05884 | asparagine [extracellular] + Na+ [extracellular] + ornithine [cytosol] → asparagine [cytosol] + Na+ [cytosol] + ornithine [extracellular] | several | - | SLC7A6 | 14770309, 14770310
MAR05687 | asparagine [cytosol] + Na+ [extracellular] + phenylalanine [extracellular] → asparagine [extracellular] + Na+ [cytosol] + phenylalanine [cytosol] | several | - | SLC7A6 | 14770309, 14770310
MAR05885 | asparagine [extracellular] + histidine [cytosol] + Na+ [extracellular] → asparagine [cytosol] + histidine [extracellular] + Na+ [cytosol] | several | - | SLC7A6 | 14770309, 14770310
MAR05702 | asparagine [cytosol] + Na+ [extracellular] + tyrosine [extracellular] → asparagine [extracellular] + Na+ [cytosol] + tyrosine [cytosol] | several | - | SLC7A6 | 14770309, 14770310
MAR05886 | asparagine [extracellular] + citrulline [cytosol] + Na+ [extracellular] → asparagine [cytosol] + citrulline [extracellular] + Na+ [cytosol] | several | - | SLC7A6 | 14770309, 14770310
MAR05732 | asparagine [cytosol] + leucine [extracellular] + Na+ [extracellular] → asparagine [extracellular] + leucine [cytosol] + Na+ [cytosol] | several | - | SLC7A6 | 14770309, 14770310
MAR06382 | asparagine [extracellular] + H+ [cytosol] + Na+ [extracellular] → asparagine [cytosol] + H+ [extracellular] + Na+ [cytosol] | several | - | SLC38A5 or SLC38A1 or SLC38A2 or SLC38A4 or SLC6A14 | 12845534 Closed in the default model.
MAR05747 | asparagine [cytosol] + Na+ [extracellular] + proline [extracellular] → asparagine [extracellular] + Na+ [cytosol] + proline [cytosol] | several | - | SLC7A6 | 14770309, 14770310
MAR06865: Transport of L-Asparagine by Atb0 Transporter | asparagine [extracellular] + chloride [extracellular] + 2 Na+ [extracellular] → asparagine [cytosol] + chloride [cytosol] + 2 Na+ [cytosol] | several | - | SLC6A14 | 18195088 Closed in the default model.
MAR05778 | asparagine [cytosol] + Na+ [extracellular] + valine [extracellular] → asparagine [extracellular] + Na+ [cytosol] + valine [cytosol] | several | - | SLC7A6 | 14770309, 14770310
MAR09872: Asparagine Transport by B0At3 | asparagine [extracellular] + chloride [extracellular] + Na+ [extracellular] → asparagine [cytosol] + chloride [cytosol] + Na+ [cytosol] | several | - | CLTRN and SLC6A18 | - Closed in the default model.
MAR05793 | asparagine [cytosol] + Na+ [extracellular] + threonine [extracellular] → asparagine [extracellular] + Na+ [cytosol] + threonine [cytosol] | several | - | SLC7A6 or SLC1A5 | 14770309, 14770310 Closed in the default model.
MAR05530 | threonine [cytosol] + tryptophan [extracellular] → threonine [extracellular] + tryptophan [cytosol] | several | - | SLC7A5 or ABCA1 | 14770309, 14770310 Closed in the default model.
MAR05091 | threonine [extracellular] → threonine [cytosol] | several | - | (SLC7A8 and SLC3A2) or SLC7A2 or SLC7A5 or SLC36A1 or SLC7A10 or SLC7A1 or SLC43A1 or SLC7A7 or SLC7A3 or SLC43A2 | 12930836, 16288981, 911815, 10049700, 10574970, 11389679, 11557028, 11564694, 12824232, 14574404 Closed in the default model.
MAR05547 | threonine [cytosol] + tyrosine [extracellular] → threonine [extracellular] + tyrosine [cytosol] | several | - | SLC7A5 or SLC4A5 | 14770309, 14770310 Closed in the default model.
MAR05326 | Na+ [extracellular] + threonine [extracellular] → Na+ [cytosol] + threonine [cytosol] | several | - | SLC6A15 or SLC38A1 or SLC38A2 or SLC38A4 or SLC6A14 | 12845534, 10823827, 11452978, 15632147 Closed in the default model.
MAR05572 | threonine [cytosol] + valine [extracellular] → threonine [extracellular] + valine [cytosol] | several | - | SLC7A5 | 14770309, 14770310 Closed in the default model.
MAR05470 | glycine [cytosol] + threonine [extracellular] → glycine [extracellular] + threonine [cytosol] | several | - | SLC7A5 or SLC7A10 or SLC3A2 | 14770309, 14770310 Closed in the default model.
MAR05589 | glycine [extracellular] + Na+ [extracellular] + serine [cytosol] → glycine [cytosol] + Na+ [cytosol] + serine [extracellular] | several | - | SLC7A6 or SLC7A5 | 14770309, 14770310 Closed in the default model.
MAR05462 | glycine [cytosol] + tryptophan [extracellular] → glycine [extracellular] + tryptophan [cytosol] | several | - | SLC7A5 | 14770309, 14770310 Closed in the default model.
MAR05590 | glycine [extracellular] + methionine [cytosol] + Na+ [extracellular] → glycine [cytosol] + methionine [extracellular] + Na+ [cytosol] | several | - | SLC7A6 or SLC7A5 | 14770309, 14770310 Closed in the default model.
MAR05463 | glycine [cytosol] + phenylalanine [extracellular] → glycine [extracellular] + phenylalanine [cytosol] | several | - | SLC7A5 | 14770309, 14770310 Closed in the default model.
MAR05591 | glycine [extracellular] + Na+ [extracellular] + tryptophan [cytosol] → glycine [cytosol] + Na+ [cytosol] + tryptophan [extracellular] | several | - | SLC7A6 or SLC7A5 | 14770309, 14770310 Closed in the default model.
MAR05464 | glycine [cytosol] + tyrosine [extracellular] → glycine [extracellular] + tyrosine [cytosol] | several | - | SLC7A5 | 14770309, 14770310 Closed in the default model.
MAR05592 | glycine [extracellular] + Na+ [extracellular] + phenylalanine [cytosol] → glycine [cytosol] + Na+ [cytosol] + phenylalanine [extracellular] | several | - | SLC7A6 or SLC7A5 | 14770309, 14770310 Closed in the default model.
MAR05467 | glycine [cytosol] + proline [extracellular] → glycine [extracellular] + proline [cytosol] | several | - | SLC7A5 | 14770309, 14770310 Closed in the default model.
MAR05593 | glycine [extracellular] + Na+ [extracellular] + tyrosine [cytosol] → glycine [cytosol] + Na+ [cytosol] + tyrosine [extracellular] | several | - | SLC7A6 or SLC7A5 | 14770309, 14770310 Closed in the default model.
MAR05469 | glycine [cytosol] + valine [extracellular] → glycine [extracellular] + valine [cytosol] | several | - | SLC7A5 | 14770309, 14770310 Closed in the default model.
MAR05594 | cysteine [cytosol] + glycine [extracellular] + Na+ [extracellular] → cysteine [extracellular] + glycine [cytosol] + Na+ [cytosol] | several | - | SLC7A6 or SLC7A5 | 14770309, 14770310 Closed in the default model.
MAR05718 | cysteine [extracellular] + Na+ [extracellular] + valine [cytosol] → cysteine [cytosol] + Na+ [cytosol] + valine [extracellular] | several | - | SLC7A6 | 14770309, 14770310
MAR05639 | cysteine [cytosol] + Na+ [extracellular] + serine [extracellular] → cysteine [extracellular] + Na+ [cytosol] + serine [cytosol] | several | - | SLC7A6 or SLC1A5 or SLC1A4 | 14770309, 14770310 Closed in the default model.
MAR05719 | cysteine [extracellular] + Na+ [extracellular] + threonine [cytosol] → cysteine [cytosol] + Na+ [cytosol] + threonine [extracellular] | several | - | SLC7A6 or SLC1A5 or SLC1A4 or SLC7A11 | 14770309, 14770310 Closed in the default model.
MAR05654 | cysteine [cytosol] + methionine [extracellular] + Na+ [extracellular] → cysteine [extracellular] + methionine [cytosol] + Na+ [cytosol] | several | - | SLC7A6 or SLC7A5 | 14770309, 14770310 Closed in the default model.
MAR05720 | cysteine [extracellular] + homoserine [cytosol] + Na+ [extracellular] → cysteine [cytosol] + homoserine [extracellular] + Na+ [cytosol] | several | - | SLC7A6 | 14770309, 14770310
MAR05669 | cysteine [cytosol] + Na+ [extracellular] + tryptophan [extracellular] → cysteine [extracellular] + Na+ [cytosol] + tryptophan [cytosol] | several | - | SLC7A6 or SLC7A5 | 14770309, 14770310 Closed in the default model.
MAR05721 | cysteine [extracellular] + isoleucine [cytosol] + Na+ [extracellular] → cysteine [cytosol] + isoleucine [extracellular] + Na+ [cytosol] | several | - | SLC7A6 | 14770309, 14770310
MAR05684 | cysteine [cytosol] + Na+ [extracellular] + phenylalanine [extracellular] → cysteine [extracellular] + Na+ [cytosol] + phenylalanine [cytosol] | several | - | SLC7A6 | 14770309, 14770310
MAR05867 | cysteine [extracellular] + lysine [cytosol] + Na+ [extracellular] → cysteine [cytosol] + lysine [extracellular] + Na+ [cytosol] | several | - | SLC7A6 | 14770309, 14770310
MAR05699 | cysteine [cytosol] + Na+ [extracellular] + tyrosine [extracellular] → cysteine [extracellular] + Na+ [cytosol] + tyrosine [cytosol] | several | - | SLC7A6 | 14770309, 14770310
MAR05869 | cysteine [extracellular] + Na+ [extracellular] + ornithine [cytosol] → cysteine [cytosol] + Na+ [cytosol] + ornithine [extracellular] | several | - | SLC7A6 | 14770309, 14770310
MAR05730 | cysteine [cytosol] + leucine [extracellular] + Na+ [extracellular] → cysteine [extracellular] + leucine [cytosol] + Na+ [cytosol] | several | - | SLC7A6 | 14770309, 14770310
MAR05870 | cysteine [extracellular] + histidine [cytosol] + Na+ [extracellular] → cysteine [cytosol] + histidine [extracellular] + Na+ [cytosol] | several | - | SLC7A6 | 14770309, 14770310
MAR05745 | cysteine [cytosol] + Na+ [extracellular] + proline [extracellular] → cysteine [extracellular] + Na+ [cytosol] + proline [cytosol] | several | - | SLC7A6 | 14770309, 14770310
MAR05871 | citrulline [cytosol] + cysteine [extracellular] + Na+ [extracellular] → citrulline [extracellular] + cysteine [cytosol] + Na+ [cytosol] | several | - | SLC7A6 | 14770309, 14770310
MAR04995 | citrulline [extracellular] + H+ [extracellular] + ornithine [cytosol] → citrulline [cytosol] + H+ [cytosol] + ornithine [extracellular] | several | - | - | 14770309, 14770310 Closed in the default model.